Lactobacillus plantarum strain T10 (Tjmoutinho/Lactobacillus): Ubiquinone and other terpenoid-quinone biosynthesis
Organism: Lactiplantibacillus plantarum
7 reactions and 8 genes.
The model file names no subsystems; reactions are grouped by the subsystem or pathway that their identifiers have in BiGG, VMH, KEGG or MetaCyc, so a group may be only a fragment of its pathway.

1. L-Tyrosine:2-oxoglutarate aminotransferase (rxn00527_c), EC 2.6.1.1, 2.6.1.5, 2.6.1.57
   2-Oxoglutarate + L-Tyrosine <-> L-Glutamate + p-hydroxyphenylpyruvate  (cytosol)
   Genes: (1590_._327_._peg_._170 or 1590_._327_._peg_._2034 or 1590_._327_._peg_._2036 or 1590_._327_._peg_._3150 or 1590_._327_._peg_._874 or 1590_._327_._peg_._875 or 1590_._327_._peg_._935) or 1590_._327_._peg_._769

2. rxn03397_c, EC 2.1.1.201
   S-Adenosyl-L-methionine + 2-Octaprenyl-6-methoxy-1,4-benzoquinone -> S-Adenosyl-homocysteine + H+ + 2-Octaprenyl-3-methyl-6-methoxy-1,4-benzoquinone  (cytosol)

3. 2-Octaprenyl-3-methyl-6-methoxy-1,4-benzoquinone ,NADPH2:oxygen oxidoreductase (rxn04139_c), EC 1.14.13.-
   NADPH + O2 + H+ + 2-Octaprenyl-3-methyl-6-methoxy-1,4-benzoquinone -> H2O + NADP + 2-Octaprenyl-3-methyl-5-hydroxy-6-methoxy-1,4-benzoquinone  (cytosol)

4. 3-demethylubiquinone-9 3-o-methyltransferase (rxn11946_c), EC 2.1.1.64
   S-Adenosyl-L-methionine + 2-Octaprenyl-3-methyl-5-hydroxy-6-methoxy-1,4-benzoquinone -> S-Adenosyl-homocysteine + H+ + Ubiquinone-8  (cytosol)

5. all-trans-octaprenyl-diphosphate:4-hydroxybenzoate 3-octaprenyltransferase (rxn03893_c), EC 2.5.1.-, 2.5.1.39
   4-Hydroxybenzoate + Farnesylfarnesylgeraniol -> PPi + H+ + 3-Octaprenyl-4-hydroxybenzoate  (cytosol)

6. 3-octaprenyl-4-hydroxybenzoate carboxy-lyase (rxn03393_c), EC 4.1.1.-
   H+ + 3-Octaprenyl-4-hydroxybenzoate -> CO2 + 2-Octaprenylphenol  (cytosol)

7. S-adenosyl-L-methionine:3-(all-trans-octaprenyl)benzene-1,2-diol 2-O-methyltransferase (rxn03395_c), EC 2.1.1.222
   S-Adenosyl-L-methionine + 2-Octaprenyl-6-hydroxyphenol -> S-Adenosyl-homocysteine + H+ + 2-Octaprenyl-6-methoxyphenol  (cytosol)

Genes: 1590_._327_._peg_._170, 1590_._327_._peg_._2034, 1590_._327_._peg_._2036, 1590_._327_._peg_._3150, 1590_._327_._peg_._874, 1590_._327_._peg_._875, 1590_._327_._peg_._935, 1590_._327_._peg_._769